One subsystem of Path2Models BMID000000141223, a genome-scale metabolic model of Xenorhabdus nematophila (strain ATCC 19061 / DSM 3370 / LMG 1036 / NCIB 9965 / AN6): 9 reactions and 15 genes.
The model assigns no subsystems; reactions are grouped by the KEGG pathway of their KEGG reaction, so a group may be only a fragment of its pathway. Arrows are two-way because the pipeline did not curate directions.

1. 3-Hydroxypropionyl-CoA hydro-lyase, EC 4.2.1.116, 4.2.1.17
   H2O + acryloyl-CoA(4-) <=> 3-hydroxypropanoyl-CoA(4-)  (intracellular)
   Genes: fadJ [XNC1_3194] or fadB [XNC1_3875] or paaF [XNC1_4621] or MetaCyc_GHY4_4589_MONOMER

2. R03158, EC 3.1.2.4
   H(+) + CoA + 3-hydroxypropanoate <=> 3-hydroxypropanoyl-CoA(4-) + H2O  (intracellular)

3. (R)-Pantoate:beta-alanine ligase (AMP-forming), EC 6.3.2.1
   H(+) + diphosphate(3-) + AMP + (R)-pantothenate <=> beta-alanine zwitterion + ATP + (R)-pantoate  (intracellular)
   Genes: panC [XNC1_0901] or MetaCyc_GHY4_907_MONOMER

4. L-Alanine:3-oxopropanoate aminotransferase, EC 2.6.1.18
   3-oxopropanoate + L-alanine zwitterion <=> beta-alanine zwitterion + pyruvate  (intracellular)
   Genes: aptA [XNC1_2263] or XNC1_RS09555 [XNC1_2272] or MetaCyc_GHY4_2261_MONOMER

5. beta-alanine:2-oxoglutarate aminotransferase, EC 2.6.1.19, 2.6.1.55
   3-oxopropanoate + L-glutamate <=> beta-alanine zwitterion + 2-oxoglutarate  (intracellular)
   Genes: XNC1_RS09555 [XNC1_2272] or aptA [XNC1_2263] or MetaCyc_GHY4_2270_MONOMER

6. L-aspartate 1-carboxy-lyase (beta-alanine-forming), EC 4.1.1.11, 4.1.1.15
   H(+) + L-aspartate(1-) <=> CO(2) + beta-alanine zwitterion  (intracellular)
   Genes: panP [XNC1_2037]

7. 3-Oxopropanoate:NAD+ oxidoreductase (decarboxylating, CoA-acetylating), EC 1.2.1.-, 1.2.1.18, 1.2.1.27
   CoA + 3-oxopropanoate + NAD(+) <=> NADH(2-) + CO(2) + acetyl-CoA(4-)  (intracellular)
   Genes: XNC1_RS09525 [XNC1_2264] or XNC1_RS12475 [XNC1_2985] or MetaCyc_GHY4_2262_MONOMER

8. 3-Oxopropanoate:NADP+ oxidoreductase (decarboxylating, CoA-acetylating), EC 1.2.1.-, 1.2.1.18
   CO(2) + acetyl-CoA(4-) + NADPH <=> CoA + 3-oxopropanoate + NADP(+)  (intracellular)
   Genes: XNC1_RS09525 [XNC1_2264] or XNC1_RS12475 [XNC1_2985]

9. 3-hydroxypropanoate:NAD+ oxidoreductase, EC 1.1.1.59
   H(+) + NADH(2-) + 3-oxopropanoate <=> NAD(+) + 3-hydroxypropanoate  (intracellular)
   Genes: MetaCyc_GHY4_1244_MONOMER

Subsystem: beta-Alanine metabolism